Biosynthesis of various plant secondary metabolites - Bradyrhizobium sp. ORS 278
KEGG pathway bra00999
Organism: Bradyrhizobium sp. ORS 278 (Prokaryotes > Bacteria > Alphaproteobacteria > Bradyrhizobium)
The steps and any description are KEGG's general ones. This genome's genes are matched to them by orthology.
Class: Metabolism > Biosynthesis of other secondary metabolites

Reactions:
- L-Methionine => S-Adenosyl-L-methionine. Orthophosphate + Diphosphate + S-Adenosyl-L-methionine <=> ATP + L-Methionine + H2O (R00177, EC 2.5.1.6). Catalysed by S-adenosylmethionine synthetase: metK (BRADO5239).
- cis-beta-D-Glucosyl-2-hydroxycinnamate => cis-2-Hydroxycinnamate. cis-beta-D-Glucosyl-2-hydroxycinnamate + H2O <=> cis-2-Hydroxycinnamate + D-Glucose (R04998, EC 3.2.1.21). Catalysed by beta-glucosidase: BRADO1577, BRADO3844.
- 3-Dehydroshikimate => 3,5-Dehydroshikimate. 3-Dehydroshikimate + NADP+ <=> 3,5-Dehydroshikimate + NADPH + H+ (R12885, EC 1.1.1.25). Catalysed by shikimate dehydrogenase: aroE (BRADO2346), aroE (BRADO5961).
